De Novo Triacylglycerol Biosynthesis TG(18:1(11Z)/18:3(6Z,9Z,12Z)/20:5(5Z,8Z,11Z,14Z,17Z)) (SMP0090194, PW091214)

Organism: Rattus norvegicus
Category: Metabolic

Steps:
1. NADH + Dihydroxyacetone phosphate + Hydrogen Ion => NAD + Glycerol 3-phosphate; catalyst: Glycerol-3-phosphate dehydrogenase [NAD(+)], cytoplasmic (Gpd1l)
2. Glycerol 3-phosphate + cis-Vaccenoyl-CoA => Coenzyme A + LPA(18:1(11Z)/0:0); catalyst: Glycerol-3-phosphate acyltransferase 2, mitochondrial (Gpat2)
3. Transport: LPA(18:1(11Z)/0:0) [Mitochondrial Outer Membrane] => LPA(18:1(11Z)/0:0) [Endoplasmic Reticulum Membrane]
4. gamma-Linolenoyl-CoA + LPA(18:1(11Z)/0:0) => Coenzyme A + PA(18:1(11Z)/18:3(6Z,9Z,12Z)); catalyst: 1-acylglycerol-3-phosphate O-acyltransferase 1
5. PA(18:1(11Z)/18:3(6Z,9Z,12Z)) + Water => DG(18:1(11Z)/18:3(6Z,9Z,12Z)/0:0) + Phosphate; catalyst: Lipin 2
6. Eicosapentaenoyl-CoA + DG(18:1(11Z)/18:3(6Z,9Z,12Z)/0:0) => Coenzyme A + TG(18:1(11Z)/18:3(6Z,9Z,12Z)/20:5(5Z,8Z,11Z,14Z,17Z)); catalyst: Diacylglycerol O-acyltransferase (Dgat1)

Linked pathways:
Glycolysis via Dihydroxyacetone phosphate

Proteins:
Glycerol-3-phosphate dehydrogenase [NAD(+)] (Gpd1l, D3ZAP9); Glycerol-3-phosphate acyltransferase 2, mitochondrial (Gpat2, D3ZI76); 1-acylglycerol-3-phosphate O-acyltransferase 1; Lipin 2; Diacylglycerol O-acyltransferase 1 (Dgat1, Q9ERM3)

Metabolites:
Coenzyme A; DG(18:1(11Z)/18:3(6Z,9Z,12Z)/0:0); Dihydroxyacetone phosphate; Eicosapentaenoyl-CoA; Glycerol 3-phosphate; Hydrogen Ion; LPA(18:1(11Z)/0:0); NAD; NADH; PA(18:1(11Z)/18:3(6Z,9Z,12Z)); Phosphate; TG(18:1(11Z)/18:3(6Z,9Z,12Z)/20:5(5Z,8Z,11Z,14Z,17Z)); Water; cis-Vaccenoyl-CoA; gamma-Linolenoyl-CoA

Description:
A triglyceride (TG, triacylglycerol, TAG, or triacylglyceride) is an ester derived from glycerol and three fatty acids. Triglycerides are the main constituents of body fat in humans and other animals, as well as vegetable fat. They are also present in the blood to enable the bidirectional transference of adipose fat and blood glucose from the liver, and are a major component of human skin oils (Wikipedia). De novo biosynthesis of triglycerides is also known as the phosphatidic acid pathway, and it is mainly associated with the liver and adipose tissue. All membrane-localized enzymes are coloured dark green in the image. First, dihydroxyacetone phosphate (or glycerone phosphate) from glycolysis is used by the cytosolic enzyme glycerol-3-phosphate dehydrogenase [NAD(+)] to synthesize sn-glycerol 3-phosphate. Second, the mitochondrial outer membrane enzyme glycerol-3-phosphate acyltransferase esterifies an acyl-group to the sn-1 position of sn-glycerol 3-phosphate to form 1-acyl-sn-glycerol 3-phosphate (lysophosphatidic acid or LPA). The next three steps are localized to the endoplasmic reticulum membrane. The enzyme 1-acyl-sn-glycerol-3-phosphate acyltransferase converts LPA into phosphatidic acid (1,2-diacyl-sn-glycerol 3-phosphate) by esterifying an acyl-group to the sn-2 position of the glycerol backbone. Next, magnesium-dependent phosphatidate phosphatase catalyzes the conversion of phosphatidic acid into diacylglycerol. Last, the enzyme diacylglycerol O-acyltransferase synthesizes triacylglycerol from diacylglycerol and a fatty acyl-CoA.